Cardiolipin Biosynthesis CL(20:4(5Z,8Z,11Z,14Z)/20:4(5Z,8Z,11Z,14Z)/22:6(4Z,7Z,10Z,13Z,16Z,19Z)/22:6(4Z,7Z,10Z,13Z,16Z,19Z)) (SMP0072156, PW073172)

Organism: Mus musculus
Category: Metabolic

Reactions:
1. NADH + Dihydroxyacetone phosphate + Hydrogen Ion => NAD + Glycerol 3-phosphate; catalysed by Glycerol-3-phosphate dehydrogenase [NAD(+)], cytoplasmic (Gpd1)
2. Arachidonyl-CoA + Glycerol 3-phosphate => Coenzyme A + LPA(20:4(5Z,8Z,11Z,14Z)/0:0); catalysed by Glycerol-3-phosphate acyltransferase 1, mitochondrial (Gpam)
3. LPA(20:4(5Z,8Z,11Z,14Z)/0:0) + Arachidonyl-CoA => Coenzyme A + PA(20:4(5Z,8Z,11Z,14Z)/20:4(5Z,8Z,11Z,14Z)); catalysed by 1-acyl-sn-glycerol-3-phosphate acyltransferase epsilon (Agpat5)
4. Transport: PA(20:4(5Z,8Z,11Z,14Z)/20:4(5Z,8Z,11Z,14Z)) [Mitochondrial Outer Membrane] => PA(20:4(5Z,8Z,11Z,14Z)/20:4(5Z,8Z,11Z,14Z)) [Mitochondrial Inner Membrane]
5. Cytidine triphosphate + PA(20:4(5Z,8Z,11Z,14Z)/20:4(5Z,8Z,11Z,14Z)) => Pyrophosphate + CDP-DG(20:4(5Z,8Z,11Z,14Z)/20:4(5Z,8Z,11Z,14Z)); catalysed by Phosphatidate cytidylyltransferase 2 (Cds2); EC 2.7.7.41
6. CDP-DG(20:4(5Z,8Z,11Z,14Z)/20:4(5Z,8Z,11Z,14Z)) + Glycerol 3-phosphate => Cytidine monophosphate + PGP(20:4(5Z,8Z,11Z,14Z)/20:4(5Z,8Z,11Z,14Z)); catalysed by CDP-diacylglycerol--glycerol-3-phosphate 3-phosphatidyltransferase, mitochondrial (Pgs1); EC 2.7.8.5
7. Water + PGP(20:4(5Z,8Z,11Z,14Z)/20:4(5Z,8Z,11Z,14Z)) => Phosphate + PG(20:4(5Z,8Z,11Z,14Z)/20:4(5Z,8Z,11Z,14Z)); catalysed by Phosphatidylglycerophosphatase and protein-tyrosine phosphatase 1 (Ptpmt1)
8. PG(20:4(5Z,8Z,11Z,14Z)/20:4(5Z,8Z,11Z,14Z)) + CDP-DG(22:6(4Z,7Z,10Z,13Z,16Z,19Z)/22:6(4Z,7Z,10Z,13Z,16Z,19Z)) => Cytidine monophosphate + CL(20:4(5Z,8Z,11Z,14Z)/20:4(5Z,8Z,11Z,14Z)/22:6(4Z,7Z,10Z,13Z,16Z,19Z)/22:6(4Z,7Z,10Z,13Z,16Z,19Z)); catalysed by Cardiolipin synthase (CMP-forming) (Crls1)

Linked pathways:
Glycolysis via Dihydroxyacetone phosphate

Proteins:
Glycerol-3-phosphate acyltransferase 1, mitochondrial (Gpam, Q61586); Phosphatidylglycerophosphatase and protein-tyrosine phosphatase 1 (Ptpmt1, Q66GT5); CDP-diacylglycerol--glycerol-3-phosphate 3-phosphatidyltransferase, mitochondrial (Pgs1, Q8BHF7); Phosphatidate cytidylyltransferase 2 (Cds2, Q99L43); 1-acyl-sn-glycerol-3-phosphate acyltransferase epsilon (Agpat5, Q9D1E8); Cardiolipin synthase (CMP-forming) (Crls1, Q80ZM8); Glycerol-3-phosphate dehydrogenase [NAD(+)], cytoplasmic (Gpd1, P13707)

Metabolites:
Arachidonyl-CoA; CDP-DG(20:4(5Z,8Z,11Z,14Z)/20:4(5Z,8Z,11Z,14Z)); CDP-DG(22:6(4Z,7Z,10Z,13Z,16Z,19Z)/22:6(4Z,7Z,10Z,13Z,16Z,19Z)); CL(20:4(5Z,8Z,11Z,14Z)/20:4(5Z,8Z,11Z,14Z)/22:6(4Z,7Z,10Z,13Z,16Z,19Z)/22:6(4Z,7Z,10Z,13Z,16Z,19Z)); Coenzyme A; Cytidine monophosphate; Cytidine triphosphate; Dihydroxyacetone phosphate; Glycerol 3-phosphate; Hydrogen Ion; LPA(20:4(5Z,8Z,11Z,14Z)/0:0); NAD; NADH; PA(20:4(5Z,8Z,11Z,14Z)/20:4(5Z,8Z,11Z,14Z)); PG(20:4(5Z,8Z,11Z,14Z)/20:4(5Z,8Z,11Z,14Z)); PGP(20:4(5Z,8Z,11Z,14Z)/20:4(5Z,8Z,11Z,14Z)); Phosphate; Pyrophosphate; Water

Description:
Cardiolipin (CL) is an important component of the inner mitochondrial membrane where it constitutes about 20% of the total lipid composition. It is essential for the optimal function of numerous enzymes that are involved in mitochondrial energy metabolism (Wikipedia). Cardiolipin biosynthesis occurs mainly in the mitochondria, but there also exists an alternative synthesis route for CDP-diacylglycerol that takes place in the endoplasmic reticulum. This second route may supplement this pathway. All membrane-localized enzymes are coloured dark green in the image. First, dihydroxyacetone phosphate (or glycerone phosphate) from glycolysis is used by the cytosolic enzyme glycerol-3-phosphate dehydrogenase [NAD(+)] to synthesize sn-glycerol 3-phosphate. Second, the mitochondrial outer membrane enzyme glycerol-3-phosphate acyltransferase esterifies an acyl-group to the sn-1 position of sn-glycerol 3-phosphate to form 1-acyl-sn-glycerol 3-phosphate (lysophosphatidic acid or LPA). Third, the enzyme 1-acyl-sn-glycerol-3-phosphate acyltransferase converts LPA into phosphatidic acid (PA or 1,2-diacyl-sn-glycerol 3-phosphate) by esterifying an acyl-group to the sn-2 position of the glycerol backbone. PA is then transferred to the inner mitochondrial membrane to continue cardiolipin synthesis. Fourth, magnesium-dependent phosphatidate cytidylyltransferase catalyzes the conversion of PA into CDP-diacylglycerol. Fifth, CDP-diacylglycerol--glycerol-3-phosphate 3-phosphatidyltransferase synthesizes phosphatidylglycerophosphate (PGP). Sixth, phosphatidylglycerophosphatase and protein-tyrosine phosphatase dephosphorylates PGP to form phosphatidylglycerol (PG). Last, cardiolipin synthase catalyzes the synthesis of cardiolipin by transferring a phosphatidyl group from a second CDP-diacylglycerol to PG. It requires a divalent metal cation cofactor.